Nucleotide metabolism - Spiroplasma citri
KEGG pathway sck01232
Organism: Spiroplasma citri (Prokaryotes > Bacteria > Mycoplasmatota > Spiroplasma)
Projected from a reference pathway through KEGG orthologs, so not all of it need apply to this organism.
Class: Pathway map

Adenine ribonucleotide biosynthesis, IMP => ADP,ATP (module M00049, partly present):
1) IMP => N6-(1,2-Dicarboxyethyl)-AMP. GTP + IMP + L-Aspartate <=> GDP + Orthophosphate + N6-(1,2-Dicarboxyethyl)-AMP (R01135, EC 6.3.4.4). Catalysed by adenylosuccinate synthase: purA (SCITRI_00274).
2) N6-(1,2-Dicarboxyethyl)-AMP => AMP. N6-(1,2-Dicarboxyethyl)-AMP <=> Fumarate + AMP (R01083, EC 4.3.2.2). Catalysed by adenylosuccinate lyase: purB (SCITRI_00275).
3) AMP <=> ADP. ATP + AMP <=> 2 ADP (R00127, EC 2.7.4.3). Catalysed by adenylate kinase: adk (SCITRI_00351).
4) ADP <=> ATP. Reaction R00331. No gene is listed for this step.

Guanine ribonucleotide biosynthesis, IMP => GDP,GTP (module M00050, partly present):
1) IMP => Xanthosine 5'-phosphate. Reaction R01130. No gene is listed for this step.
2) Xanthosine 5'-phosphate => GMP. ATP + Xanthosine 5'-phosphate + Ammonia <=> AMP + Diphosphate + GMP (R01230, EC 6.3.5.2). Catalysed by GMP synthase (glutamine-hydrolysing): guaA (SCITRI_00386). Alternatively: ATP + Xanthosine 5'-phosphate + L-Glutamine + H2O <=> AMP + Diphosphate + GMP + L-Glutamate (R01231, EC 6.3.5.2). Catalysed by GMP synthase (glutamine-hydrolysing): guaA.
3) GMP <=> GDP. ATP + GMP <=> ADP + GDP (R00332, EC 2.7.4.8). Catalysed by guanylate kinase: gmk (SCITRI_00446).
4) GDP <=> GTP. Reaction R00330. No gene is listed for this step.

Pyrimidine ribonucleotide biosynthesis, UMP => UDP/UTP,CDP/CTP (module M00052, partly present):
1) UMP <=> UDP. ATP + UMP <=> ADP + UDP (R00158, EC 2.7.4.22). Catalysed by uridylate kinase: pyrH (SCITRI_00478).
2) UDP <=> UTP. Reaction R00156. No gene is listed for this step.
3) UTP => CTP. ATP + UTP + Ammonia <=> ADP + Orthophosphate + CTP (R00571, EC 6.3.4.2). Catalysed by CTP synthase: pyrG (SCITRI_00273). Alternatively: ATP + UTP + L-Glutamine + H2O <=> ADP + Orthophosphate + CTP + L-Glutamate (R00573, EC 6.3.4.2). Catalysed by CTP synthase: pyrG.
4) CTP <=> CDP. Reaction R00570. No gene is listed for this step.

Further reactions:
  dUMP => dTMP. dUMP + 5,10-Methylenetetrahydrofolate <=> Dihydrofolate + dTMP (R02101, EC 2.1.1.45). Catalysed by thymidylate synthase: thyA (SCITRI_00526).
  dTMP => dTDP. ATP + dTMP <=> ADP + dTDP (R02094, EC 2.7.4.9). Catalysed by dTMP kinase: tmk (SCITRI_009).
  Inosine <=> Hypoxanthine. Inosine + Orthophosphate <=> Hypoxanthine + alpha-D-Ribose 1-phosphate (R01863, EC 2.4.2.1). Catalysed by purine-nucleoside phosphorylase: deoD (SCITRI_00597).
  Guanosine <=> Guanine. Guanosine + Orthophosphate <=> Guanine + alpha-D-Ribose 1-phosphate (R02147, EC 2.4.2.1). Catalysed by purine-nucleoside phosphorylase: deoD.
  Adenine <=> AMP. AMP + Diphosphate <=> Adenine + 5-Phospho-alpha-D-ribose 1-diphosphate (R00190, EC 2.4.2.7). Catalysed by adenine phosphoribosyltransferase: SCITRI_00786.
  Hypoxanthine => IMP. IMP + Diphosphate <=> Hypoxanthine + 5-Phospho-alpha-D-ribose 1-diphosphate (R01132, EC 2.4.2.8). Catalysed by hypoxanthine phosphoribosyltransferase: SCITRI_001505, SCITRI_00385.
  GMP => IMP. IMP + Ammonia + NADP+ <=> GMP + NADPH + H+ (R01134, EC 1.7.1.7). Catalysed by GMP reductase: guaC (SCITRI_00580).
  Deoxyguanosine <=> Guanine. Deoxyguanosine + Orthophosphate <=> Guanine + 2-Deoxy-D-ribose 1-phosphate (R01969, EC 2.4.2.1). Catalysed by purine-nucleoside phosphorylase: deoD.
  Guanine => GMP. GMP + Diphosphate <=> Guanine + 5-Phospho-alpha-D-ribose 1-diphosphate (R01229, EC 2.4.2.8). Catalysed by hypoxanthine phosphoribosyltransferase: SCITRI_001505, SCITRI_00385.
  dGMP <=> dGDP. ATP + dGMP <=> ADP + dGDP (R02090, EC 2.7.4.8). Catalysed by guanylate kinase: gmk.
  Uracil => UMP. UMP + Diphosphate <=> Uracil + 5-Phospho-alpha-D-ribose 1-diphosphate (R00966, EC 2.4.2.9). Catalysed by uracil phosphoribosyltransferase: upp (SCITRI_00145).
  Uridine <=> Uracil. Uridine + Orthophosphate <=> Uracil + alpha-D-Ribose 1-phosphate (R01876, EC 2.4.2.2). Catalysed by pyrimidine-nucleoside phosphorylase: deoA (SCITRI_00529).
  CMP <=> CDP. ATP + CMP <=> ADP + CDP (R00512, EC 2.7.4.25). Catalysed by CMP/dCMP kinase: cmk (SCITRI_00424).
  Cytidine <=> Cytosine. Cytidine + Orthophosphate <=> Cytosine + alpha-D-Ribose 1-phosphate (R02296, EC 2.4.2.2). Catalysed by pyrimidine-nucleoside phosphorylase: deoA.
  dCMP => dUMP. dCMP + H2O <=> dUMP + Ammonia (R01663, EC 3.5.4.12). Catalysed by dCMP deaminase: comEB (SCITRI_001137).
  dUMP => dUDP. ATP + dUMP <=> ADP + dUDP (R02098, EC 2.7.4.9). Catalysed by dTMP kinase: tmk.
  Deoxyuridine => dUMP. ATP + Deoxyuridine <=> ADP + dUMP (R02099, EC 2.7.1.21). Catalysed by thymidine kinase: tdk (SCITRI_0056).
  Deoxycytidine => dCMP. ATP + Deoxycytidine <=> ADP + dCMP (R01666, EC 2.7.1.74). Catalysed by deoxyadenosine/deoxycytidine kinase: SCITRI_00533, dck (SCITRI_00598).
  dCMP <=> dCDP. ATP + dCMP <=> ADP + dCDP (R01665, EC 2.7.4.25). Catalysed by CMP/dCMP kinase: cmk.
  Thymidine => dTMP. ATP + Thymidine <=> ADP + dTMP (R01567, EC 2.7.1.21). Catalysed by thymidine kinase: tdk.
  Thymidine <=> Thymine. Thymidine + Orthophosphate <=> Thymine + 2-Deoxy-D-ribose 1-phosphate (R01570, EC 2.4.2.2). Catalysed by pyrimidine-nucleoside phosphorylase: deoA.
  Adenosine <=> Adenine. Adenosine + Orthophosphate <=> Adenine + alpha-D-Ribose 1-phosphate (R01561, EC 2.4.2.1). Catalysed by purine-nucleoside phosphorylase: deoD.
  Xanthine => Xanthosine 5'-phosphate. Xanthosine 5'-phosphate + Diphosphate <=> Xanthine + 5-Phospho-alpha-D-ribose 1-diphosphate (R02142, EC 2.4.2.8). Catalysed by hypoxanthine phosphoribosyltransferase: SCITRI_001505, SCITRI_00385.
  Xanthosine <=> Xanthine. Xanthosine + Orthophosphate <=> Xanthine + alpha-D-Ribose 1-phosphate (R02297, EC 2.4.2.1). Catalysed by purine-nucleoside phosphorylase: deoD.
  XTP => Xanthosine 5'-phosphate. XTP + H2O <=> Xanthosine 5'-phosphate + Diphosphate (R02720, EC 3.6.1.66). Catalysed by XTP/dITP diphosphohydrolase: rdgB (SCITRI_00584).
  dITP => 2'-Deoxyinosine 5'-phosphate. dITP + H2O <=> 2'-Deoxyinosine 5'-phosphate + Diphosphate (R03531, EC 3.6.1.66). Catalysed by XTP/dITP diphosphohydrolase: rdgB.
  Deoxyinosine <=> Hypoxanthine. Deoxyinosine + Orthophosphate <=> Hypoxanthine + 2-Deoxy-D-ribose 1-phosphate (R02748, EC 2.4.2.1). Catalysed by purine-nucleoside phosphorylase: deoD.
  dAMP <=> dADP. ATP + dAMP <=> ADP + dADP (R01547, EC 2.7.4.3). Catalysed by adenylate kinase: adk.
  Deoxyadenosine => dAMP. ATP + Deoxyadenosine <=> ADP + dAMP (R02089, EC 2.7.1.76). Catalysed by deoxyadenosine/deoxycytidine kinase: SCITRI_00533, dck.
  Deoxyadenosine <=> Adenine. Deoxyadenosine + Orthophosphate <=> Adenine + 2-Deoxy-D-ribose 1-phosphate (R02557, EC 2.4.2.1). Catalysed by purine-nucleoside phosphorylase: deoD.
